limonene degradation IV (anaerobic) in an organism or community that the file does not name
Subsystem of C_scindens_ATCC35704 (cumbof/muODE), a genome-scale metabolic model of an organism or community that the file does not name. It holds 23 reactions and 2 genes.

- H2O + NADP + 2,5-Dioxopentanoate <-> 2 H+ + NADPH + 2-Oxoglutarate in the cytosol. 2,5-dioxopentanoate:NADP+ 5-oxidoreductase (EC 1.2.1.3), encoded by CP036170_1_2215 or CP036170_1_482.
- H2O + NAD + Acetaldehyde -> 2 H+ + NADH + Acetate in the cytosol. Acetaldehyde:NAD+ oxidoreductase (EC 1.2.1.3), encoded by CP036170_1_2215 or CP036170_1_482.
- 2 H+ + NADH + beta-Alanine <-> H2O + NAD + 3-Aminopropanal in the cytosol. 3-aminopropanal:NAD+ oxidoreductase (EC 1.2.1.3), encoded by CP036170_1_2215 or CP036170_1_482.
- H2O + NAD + D-Glyceraldehyde -> 2 H+ + NADH + Glycerate in the cytosol. D-Glyceraldehyde:NAD+ oxidoreductase (EC 1.2.1.3), encoded by CP036170_1_2215 or CP036170_1_482.
- H2O + NADP + 4-Aminobutanal -> 2 H+ + NADPH + GABA in the cytosol. 4-Aminobutyraldehyde:NAD+ oxidoreductase (EC 1.2.1.3), encoded by CP036170_1_2215 or CP036170_1_482.
- H2O + NAD + 4-Aminobutanal -> 2 H+ + NADH + GABA in the cytosol. 4-aminobutanal:NAD+ 1-oxidoreductase (EC 1.2.1.3), encoded by CP036170_1_2215 or CP036170_1_482.
- H2O + NAD + Indoleacetaldehyde <-> 2 H+ + NADH + Indoleacetate in the cytosol. Indole-3-acetaldehyde:NAD+ oxidoreductase (EC 1.2.1.3), encoded by CP036170_1_2215 or CP036170_1_482.
- H2O + NAD + 2-Propyn-1-al <-> 2 H+ + NADH + Propynoate in the cytosol. 2-Propyn-1-al:NAD+ oxidoreductase (EC 1.2.1.3), encoded by CP036170_1_2215 or CP036170_1_482.
- 2 H2O + NAD + Glucurone -> 3 H+ + NADH + D-Glucarate in the cytosol. D-Glucuronolactone:NAD+ oxidoreductase (EC 1.2.1.3), encoded by CP036170_1_2215 or CP036170_1_482.
- H2O + NAD + 4-Trimethylammoniobutanal <-> 2 H+ + NADH + gamma-butyrobetaine in the cytosol. 4-Trimethylammoniobutanal:NAD+ 1-oxidoreductase (EC 1.2.1.3), encoded by CP036170_1_2215 or CP036170_1_482.
- H2O + NAD + Protocatechuatealdehyde <-> 2 H+ + NADH + Homoprotocatechuate in the cytosol. 3,4-Dihydroxyphenylacetaldehyde:NAD+ oxidoreductase (EC 1.2.1.3), encoded by CP036170_1_2215 or CP036170_1_482.
- H2O + NAD + 3-Oxo-2-methylpropanoate <-> 2 H+ + NADH + Methylmalonate in the cytosol. (S)-Methylmalonate semialdehyde:NAD+ oxidoreductase (EC 1.2.1.3), encoded by CP036170_1_2215 or CP036170_1_482.
- H2O + NAD + Imidazole acetaldehyde <-> 2 H+ + NADH + 4-Imidazoleacetate in the cytosol. Imidazole acetaldehyde:NAD+ oxidoreductase (EC 1.2.1.3), encoded by CP036170_1_2215 or CP036170_1_482.
- H2O + NAD + 3alpha,7alpha-Dihydroxy-5beta-cholestan-26-al <-> 2 H+ + NADH + 3alpha,7alpha-Dihydroxy-5beta-cholestanate in the cytosol. 3alpha,7alpha-Dihydroxy-5beta-cholestan-26-al:NAD+ oxidoreductase (EC 1.2.1.3), encoded by CP036170_1_2215 or CP036170_1_482.
- H2O + NAD + 3,4-Dihydroxymandelaldehyde <-> 2 H+ + NADH + Dihydroxymandelic acid in the cytosol. 3,4-Dihydroxymandelaldehyde:NAD+ oxidoreductase (EC 1.2.1.3), encoded by CP036170_1_2215 or CP036170_1_482.
- H2O + NAD + 3-Methoxy-4-hydroxyphenylglycolaldehyde <-> 2 H+ + NADH + Vanillylmandelic acid in the cytosol. 3-Methoxy-4-hydroxyphenylglycolaldehyde:NAD+ oxidoreductase (EC 1.2.1.3), encoded by CP036170_1_2215 or CP036170_1_482.
- H2O + NAD + 5-Hydroxyindoleacetaldehyde <-> 2 H+ + NADH + 5-Hydroxyindoleacetate in the cytosol. 5-Hydroxyindoleacetaldehyde:NAD+ oxidoreductase (EC 1.2.1.3), encoded by CP036170_1_2215 or CP036170_1_482.
- H2O + NAD + N4-Acetylaminobutanal <-> 2 H+ + NADH + 4-Acetamidobutanoate in the cytosol. N4-Acetylaminobutanal:NAD+ oxidoreductase (EC 1.2.1.3), encoded by CP036170_1_2215 or CP036170_1_482.
- H2O + NAD + 2-Chloroethanal <-> 2 H+ + NADH + Chloroacetic acid in the cytosol. Chloroacetaldehyde:NAD+ oxidoreductase (EC 1.2.1.3), encoded by CP036170_1_2215 or CP036170_1_482.
- H2O + NAD + Perillaldehyde <-> 2 H+ + NADH + Perillic acid in the cytosol. Aldehyde:NAD+ oxidoreductase (EC 1.2.1.3), encoded by CP036170_1_2215 or CP036170_1_482.
- H2O + NAD + octanal <-> 2 H+ + NADH + octanoate in the cytosol. 1-octanal dehydrogenase (NAD+) (EC 1.2.1.3), encoded by CP036170_1_2215 or CP036170_1_482.
- H2O + NAD + 1-Octanal <-> 2 H+ + NADH + octanoate in the cytosol. fatty aldehyde dehydrogenase (EC 1.2.1.3), encoded by CP036170_1_2215 or CP036170_1_482.
- H2O + NAD + 3-Butyn-1-al <-> 2 H+ + NADH + 3-Butynoate in the cytosol. 3-Butyn-1-al:NAD+ oxidoreductase (EC 1.2.1.3), encoded by CP036170_1_2215 or CP036170_1_482.